Beta-alanine metabolism in Psychrobacter cryohalolentis
Subsystem of Psychrobacter_cryohalolentis_S28_bc23_testmultiplegenomes (TheMEMOLab/SalmonMicrobialGenomeAtlas_SMGA), a genome-scale metabolic model of Psychrobacter cryohalolentis. It holds 4 reactions and 5 genes.

1. Aminobutyraldehyde Dehydrogenase (ABUTD), EC 1.2.1.-, 1.2.1.19, 1.2.1.3
   4-Aminobutanal + Water + Nicotinamide adenine dinucleotide => 4-Aminobutanoate + 2 proton + Nicotinamide adenine dinucleotide - reduced  (cytosol)
   Genes: (Psychrobacter_cryohalolentis_S28_bc23__testmultiplegenomes.RAST.CDS.1991 or Psychrobacter_cryohalolentis_S28_bc23__testmultiplegenomes.RAST.CDS.1200 or Psychrobacter_cryohalolentis_S28_bc23__testmultiplegenomes.RAST.CDS.1130) or Psychrobacter_cryohalolentis_S28_bc23__testmultiplegenomes.RAST.CDS.1029

2. 4-Aminobutyraldehyde:nad[c]+ oxidoreductase (ABUTR)
   4-Aminobutanal + Water + Nicotinamide adenine dinucleotide phosphate <=> 4-Aminobutanoate + 2 proton + Nicotinamide adenine dinucleotide phosphate - reduced  (cytosol)
   Genes: Psychrobacter_cryohalolentis_S28_bc23__testmultiplegenomes.RAST.CDS.1130 or Psychrobacter_cryohalolentis_S28_bc23__testmultiplegenomes.RAST.CDS.1200 or Psychrobacter_cryohalolentis_S28_bc23__testmultiplegenomes.RAST.CDS.1991

3. Aspartate 1-Decarboxylase (ASP1DC), EC 4.1.1.11, 4.1.1.15
   L-aspartate + proton => beta-alanine + Carbon dioxide  (cytosol)
   Genes: Psychrobacter_cryohalolentis_S28_bc23__testmultiplegenomes.RAST.CDS.189

4. Beta-Aminopropion Aldehyde:NAD+ Oxidoreductase (BAMPPALDOX)
   beta-Aminopropion aldehyde + Water + Nicotinamide adenine dinucleotide => beta-alanine + 2 proton + Nicotinamide adenine dinucleotide - reduced  (cytosol)
   Genes: Psychrobacter_cryohalolentis_S28_bc23__testmultiplegenomes.RAST.CDS.1130 or Psychrobacter_cryohalolentis_S28_bc23__testmultiplegenomes.RAST.CDS.1200 or Psychrobacter_cryohalolentis_S28_bc23__testmultiplegenomes.RAST.CDS.1991

Genes: Psychrobacter_cryohalolentis_S28_bc23__testmultiplegenomes.RAST.CDS.1991, Psychrobacter_cryohalolentis_S28_bc23__testmultiplegenomes.RAST.CDS.1200, Psychrobacter_cryohalolentis_S28_bc23__testmultiplegenomes.RAST.CDS.1130, Psychrobacter_cryohalolentis_S28_bc23__testmultiplegenomes.RAST.CDS.1029, Psychrobacter_cryohalolentis_S28_bc23__testmultiplegenomes.RAST.CDS.189